Generic genome-scale metabolic model of Homo sapiens (QuantitativeBiology/ai-hackathon-humangem): Heparan sulfate degradation
Organism: Homo sapiens
30 reactions and 13 genes.

1. heparanase (heparan sulfate proteoglycan) (MAR07225), EC 3.2.1.166
   H2O + heparan sulfate proteoglycan => [protein]-L-serine + heparan sulfate, free chain  (lysosome)
   Genes: HPSE2 or HPSE
   MetaNetX MNXR100738

2. glucosamine (N-acetyl)-6-sulfatase (heparan sulfate, free chain) (MAR07226), EC 3.1.6.14
   H2O + heparan sulfate, free chain => H+ + heparan sulfate, degradation product 1 + sulfate  (lysosome)
   Genes: GNS
   MetaNetX MNXR104219

3. N-sulfoglucosamine sulfohydrolase (heparan sulfate, degradation product 1) (MAR07227), EC 3.10.1.1
   H2O + heparan sulfate, degradation product 1 => H+ + heparan sulfate, degradation product 2 + sulfate  (lysosome)
   Genes: SGSH
   MetaNetX MNXR100705

4. heparan-alpha-glucosaminide N-acetyltransferase (acetyl-CoA) (MAR07228), EC 2.3.1.78
   acetyl-CoA [cytosol] + heparan sulfate, degradation product 2 [lysosome] => CoA [cytosol] + H+ [lysosome] + heparan sulfate, degradation product 3 [lysosome]
   Genes: HGSNAT
   MetaNetX MNXR100709

5. N-acetyl-alpha-glucosaminidase (heparan sulfate, degradation product 3) (MAR07229), EC 3.2.1.50
   H2O + heparan sulfate, degradation product 3 => heparan sulfate, degradation product 4 + N-acetylglucosamine  (lysosome)
   Genes: NAGLU
   MetaNetX MNXR100189

6. alpha-L-iduronidase (heparan sulfate, degradation product 4) (MAR07230), EC 3.2.1.76
   H2O + heparan sulfate, degradation product 4 => heparan sulfate, degradation product 5 + L-iduronic acid  (lysosome)
   Genes: IDUA
   MetaNetX MNXR100797

7. glucosamine (N-acetyl)-6-sulfatase (heparan sulfate, degradation product 5) (MAR07231), EC 3.1.6.14
   H2O + heparan sulfate, degradation product 5 => H+ + heparan sulfate, degradation product 6 + sulfate  (lysosome)
   Genes: GNS
   MetaNetX MNXR104227

8. N-sulfoglucosamine sulfohydrolase (heparan sulfate, degradation product 6) (MAR07232), EC 3.10.1.1
   H2O + heparan sulfate, degradation product 6 => H+ + heparan sulfate, degradation product 7 + sulfate  (lysosome)
   Genes: SGSH
   MetaNetX MNXR100706

9. heparan-alpha-glucosaminide N-acetyltransferase (acetyl-CoA) (MAR07233), EC 2.3.1.78
   acetyl-CoA [cytosol] + heparan sulfate, degradation product 7 [lysosome] => CoA [cytosol] + H+ [lysosome] + heparan sulfate, degradation product 8 [lysosome]
   Genes: HGSNAT
   MetaNetX MNXR100710

10. N-acetyl-alpha-glucosaminidase (heparan sulfate, degradation product 8) (MAR07234), EC 3.2.1.50
   H2O + heparan sulfate, degradation product 8 => heparan sulfate, degradation product 9 + N-acetylglucosamine  (lysosome)
   Genes: NAGLU
   MetaNetX MNXR100190

11. beta-glucuronidase (heparan sulfate, degradation product 9) (MAR07235), EC 3.2.1.31
   H2O + heparan sulfate, degradation product 9 => glucuronate + heparan sulfate, degradation product 10  (lysosome)
   Genes: KL or GUSB
   MetaNetX MNXR100156

12. heparan sulfate, degradation product 10 hydrolysis (MAR07236)
   H2O + heparan sulfate, degradation product 10 => H+ + heparan sulfate, degradation product 11 + sulfate  (lysosome)
   MetaNetX MNXR104168

13. glucosamine (N-acetyl)-6-sulfatase (heparan sulfate, degradation product 11) (MAR07237), EC 3.1.6.14
   H2O + heparan sulfate, degradation product 11 => H+ + heparan sulfate, degradation product 12 + sulfate  (lysosome)
   Genes: GNS
   MetaNetX MNXR104228

14. N-sulfoglucosamine sulfohydrolase (heparan sulfate, degradation product 12) (MAR07238), EC 3.10.1.1
   H2O + heparan sulfate, degradation product 12 => H+ + heparan sulfate, degradation product 13 + sulfate  (lysosome)
   Genes: SGSH
   MetaNetX MNXR100707

15. heparan-alpha-glucosaminide N-acetyltransferase (acetyl-CoA) (MAR07239), EC 2.3.1.78
   acetyl-CoA [cytosol] + heparan sulfate, degradation product 13 [lysosome] => CoA [cytosol] + H+ [lysosome] + heparan sulfate, degradation product 14 [lysosome]
   Genes: HGSNAT
   MetaNetX MNXR100711

16. N-acetyl-alpha-glucosaminidase (heparan sulfate, degradation product 14) (MAR07240), EC 3.2.1.50
   H2O + heparan sulfate, degradation product 14 => heparan sulfate, degradation product 15 + N-acetylglucosamine  (lysosome)
   Genes: NAGLU
   MetaNetX MNXR100191

17. iduronate 2-sulfatase (heparan sulfate, degradation product 15) (MAR07241), EC 3.1.6.13
   H2O + heparan sulfate, degradation product 15 => H+ + heparan sulfate, degradation product 16 + sulfate  (lysosome)
   Genes: IDS
   MetaNetX MNXR104159

18. alpha-L-iduronidase (heparan sulfate, degradation product 16) (MAR07242), EC 3.2.1.76
   H2O + heparan sulfate, degradation product 16 => heparan sulfate, degradation product 17 + L-iduronic acid  (lysosome)
   Genes: IDUA
   MetaNetX MNXR100798

19. heparan sulfate, degradation product 17 hydrolysis (MAR07243)
   H2O + heparan sulfate, degradation product 17 => H+ + heparan sulfate, degradation product 18 + sulfate  (lysosome)
   MetaNetX MNXR104169

20. N-sulfoglucosamine sulfohydrolase (heparan sulfate, degradation product 18) (MAR07244), EC 3.10.1.1
   H2O + heparan sulfate, degradation product 18 => H+ + heparan sulfate, degradation product 19 + sulfate  (lysosome)
   Genes: SGSH
   MetaNetX MNXR100708

21. heparan-alpha-glucosaminide N-acetyltransferase (acetyl-CoA) (MAR07245), EC 2.3.1.78
   acetyl-CoA [cytosol] + heparan sulfate, degradation product 19 [lysosome] => CoA [cytosol] + H+ [lysosome] + heparan sulfate, degradation product 20 [lysosome]
   Genes: HGSNAT
   MetaNetX MNXR100712

22. N-acetyl-alpha-glucosaminidase (heparan sulfate, degradation product 20) (MAR07246), EC 3.2.1.50
   H2O + heparan sulfate, degradation product 20 => heparan sulfate, degradation product 21 + N-acetylglucosamine  (lysosome)
   Genes: NAGLU
   MetaNetX MNXR100192

23. iduronate 2-sulfatase (heparan sulfate, degradation product 21) (MAR07247), EC 3.1.6.13
   H2O + heparan sulfate, degradation product 21 => H+ + heparan sulfate, degradation product 22 + sulfate  (lysosome)
   Genes: IDS
   MetaNetX MNXR104160

24. alpha-L-iduronidase (heparan sulfate, degradation product 22) (MAR07248), EC 3.2.1.76
   H2O + heparan sulfate, degradation product 22 => heparan sulfate, degradation product 23 + L-iduronic acid  (lysosome)
   Genes: IDUA
   MetaNetX MNXR100799

25. heparan sulfate, degradation product 23 hydrolysis (MAR07249)
   H2O + heparan sulfate, degradation product 23 => H+ + heparan sulfate, degradation product 24 + sulfate  (lysosome)
   MetaNetX MNXR104170

26. N-acetyl-alpha-glucosaminidase (heparan sulfate, degradation product 24) (MAR07250), EC 3.2.1.50
   H2O + heparan sulfate, degradation product 24 => heparan sulfate, degradation product 25 + N-acetylglucosamine  (lysosome)
   Genes: NAGLU
   MetaNetX MNXR100193

27. heparan sulfate, degradation product 25 hydrolysis (MAR07251)
   3 H2O + heparan sulfate, degradation product 25 => D-xylose + 2 galactose + glucuronate  (lysosome)
   MetaNetX MNXR101071

28. beta-glucuronidase (hyaluronate) (MAR07571), EC 3.2.1.31
   H2O + hyaluronate => glucuronate + hyaluronan degradation product 1  (lysosome)
   Genes: KL or GUSB
   MetaNetX MNXR100162

29. beta-N-acetylhexosaminidase (hyaluronan degradation product 1) (MAR07572), EC 3.2.1.52
   H2O + hyaluronan degradation product 1 => hyaluronan biosynthesis, precursor 1 + N-acetylglucosamine  (lysosome)
   Genes: HEXB or HEXD or HEXA
   MetaNetX MNXR101827

30. glucuronidase beta (hyaluronan biosynthesis, precursor 1) (MAR07573), EC 3.2.1.31
   2 H2O + hyaluronan biosynthesis, precursor 1 => glucuronate + N-acetylglucosamine  (lysosome)
   Genes: GUSB
   MetaNetX MNXR100163

Genes: HPSE2, HPSE, GNS, SGSH, HGSNAT, NAGLU, IDUA, KL, GUSB, IDS, HEXB, HEXD, HEXA